AGORA2 Escherichia coli 2846750: Pentose phosphate pathway
Organism: Escherichia coli 2846750
33 reactions and 45 genes.

reaction | equation | compartment | EC | gene rule | PMID
5DGLCNR: 5-dehydro-D-gluconate reductase | 5-Dehydro-D-gluconate + H+ + NADPH ⇌ D-gluconate + NADP+ | cytosol | 1.1.1.69 | - | -
GLCND: Gluconate dehydratase | D-gluconate → 2-Dehydro-3-deoxy-D-gluconate + H2O | cytosol | 4.2.1.39 | WP_001273790.1 | -
GNK: gluconokinase | ATP + D-gluconate → 6-Phospho-D-gluconate + ADP + H+ | cytosol | 2.7.1.12 | (WP_000108330.1 or EC2846750_RS18625) or (WP_000108330.1 or EC2846750_RS18625) | -
EDD: 6-phosphogluconate dehydratase | 6-Phospho-D-gluconate → 2-Dehydro-3-deoxy-D-gluconate 6-phosphate + H2O | cytosol | 4.2.1.12 | 1116126.3.1893_2.peg | -
EDA: 2-dehydro-3-deoxy-phosphogluconate aldolase | 2-Dehydro-3-deoxy-D-gluconate 6-phosphate → Glyceraldehyde 3-phosphate + Pyruvate | cytosol | 4.1.2.14 | - | -
DRPAr: 2-Deoxy-D-ribose-5-phosphate acetaldehyde-lyase | 2-deoxy-D-ribose 5-phosphate(2-) ⇌ Acetaldehyde + Glyceraldehyde 3-phosphate | cytosol | 4.1.2.4 | EC2846750_RS24625 | -
TALA: Transaldolase | Glyceraldehyde 3-phosphate + Sedoheptulose 7-phosphate ⇌ D-Erythrose 4-phosphate + D-Fructose 6-phosphate | cytosol | 2.2.1.2 | 1116126.3.2588_41.peg or 1116126.3.4909_41.peg or 1116126.3.798_41.peg | -
FBA3: Sedoheptulose 1,7-bisphosphate D-glyceraldehyde-3-phosphate-lyase | Sedoheptulose 1,7-bisphosphate ⇌ Dihydroxyacetone phosphate + D-Erythrose 4-phosphate | cytosol | 4.1.2.13 | EC2846750_RS15525 or EC2846750_RS10815 or WP_000440781.1 | -
TKT2: Transketolase | D-Erythrose 4-phosphate + D-xylulose 5-phosphate(2-) ⇌ D-Fructose 6-phosphate + Glyceraldehyde 3-phosphate | cytosol | 2.2.1.1 | 1116126.3.2589_42.peg or 1116126.3.3074_42.peg | -
TDPGAT: D-xylulose-5-phosphate:thiamin diphosphate glycolaldehydetransferase | H+ + Thiamine diphosphate + D-xylulose 5-phosphate(2-) ⇌ alpha,beta-Dihydroxyethyl-ThDP + Glyceraldehyde 3-phosphate | cytosol | - | WP_000006794.1 | -
TKT1: Transketolase | alpha-D-Ribose 5-phosphate + D-xylulose 5-phosphate(2-) ⇌ Glyceraldehyde 3-phosphate + Sedoheptulose 7-phosphate | cytosol | 2.2.1.1 | 1116126.3.2589_42.peg or 1116126.3.3074_42.peg | -
PFK_3: ATPSedoheptulose 7-phosphate 1-phosphotransferase | ATP + Sedoheptulose 7-phosphate → ADP + H+ + Sedoheptulose 1,7-bisphosphate | cytosol | 2.7.1.11 | EC2846750_RS21735 | -
GND: Phosphogluconate Dehydrogenase | 6-Phospho-D-gluconate + NADP+ → CO2 + NADPH + D-ribulose 5-phosphate(2-) | cytosol | 1.1.1.351, 1.1.1.44 | 1116126.3.2045_18.peg | -
RPE: Ribulose 5-Phosphate 3-Epimerase | D-ribulose 5-phosphate(2-) ⇌ D-xylulose 5-phosphate(2-) | cytosol | 5.1.3.1 | EC2846750_RS18375 or WP_000816280.1 | -
RPI: Ribose-5-Phosphate Isomerase | alpha-D-Ribose 5-phosphate ⇌ D-ribulose 5-phosphate(2-) | cytosol | 5.3.1.6 | - | -
DRBK: Deoxyribokinase | ATP + 2-deoxy-D-ribose → 2-deoxy-D-ribose 5-phosphate(2-) + ADP + H+ | cytosol | 2.7.1.15 | WP_001705639.1 or EC2846750_RS23670 or EC2846750_RS20570 or WP_000621647.1 or WP_001300603.1 | -
r0570: 2-Deoxy-D-Ribose 1-Phosphate 1, 5-Phosphomutase Ec:5.4.2.7 | 2-Deoxy-D-ribose 1-phosphate ⇌ 2-deoxy-D-ribose 5-phosphate(2-) | cytosol | 5.4.2.7 | (EC2846750_RS24635 or WP_000816471.1 or WP_001394919.1) or EC2846750_RS22980 | -
G6PBDH: beta-D-Glucose-6-phosphateNADP+ 1-oxoreductase | beta-D-glucose 6-phosphate + NADP+ ⇌ 6-phospho-D-glucono-1,5-lactone + H+ + NADPH | cytosol | 1.1.1.49 | 1116126.3.1894_46.peg | -
PGL: 6-Phosphogluconolactonase | 6-phospho-D-glucono-1,5-lactone + H2O → 6-Phospho-D-gluconate + H+ | cytosol | 3.1.1.31 | 1116126.3.2527_32.peg | -
G6PDH2: glucose 6-phosphate dehydrogenase | D-Glucose 6-phosphate + NADP+ → 6-phospho-D-glucono-1,5-lactone + H+ + NADPH | cytosol | - | 1116126.3.1894_46.peg | -
GLCDepp: Glucose dehydrogenase (ubiquinone-8 as acceptor), periplasmatic | D-glucose [periplasm] + H2O [periplasm] + Ubiquinone-8 [cytosol] → D-gluconate [periplasm] + H+ [periplasm] + Ubiquinol-8 [cytosol] | several | - | - | -
GLUORi: D-glucose:ubiquinone oxidoreductase | D-glucose + Ubiquinone-8 → Gluconolactone + Ubiquinol-8 | cytosol | - | WP_001765599.1 | -
GNOXmq: beta-D-Glucose:quinone 1-oxoreductase (menaquinone) | beta D-glucose + Menaquinone 8 ⇌ Gluconolactone + Menaquinol 8 | cytosol | - | 1116126.3.118_17.peg | -
GNOXuqi: beta-D-Glucose:quinone 1-oxoreductase (ubiquinone), irreversible | beta D-glucose + Ubiquinone-8 → Gluconolactone + Ubiquinol-8 | cytosol | - | 1116126.3.118_17.peg | -
HMR_9800: ATP:Sedoheptulose 1-Phosphotransferase | Sedoheptulose + ATP ⇌ Sedoheptulose 1-phosphate + ADP + H+ | cytosol | 2.7.1.3 | EC2846750_RS22180 | -
IDOND: L-idonate 5-dehydrogenase | 5-Dehydro-D-gluconate + H+ + NADH ⇌ L-Idonate + NAD+ | cytosol | 1.1.1.264 | WP_000106034.1 or WP_000106034.1 | -
IDOND2: L-indonate 5-dehydrogenase (NADP) | 5-Dehydro-D-gluconate + H+ + NADPH → L-Idonate + NADP+ | cytosol | 1.1.1.264 | WP_000106034.1 or WP_000106034.1 | -
PPM: Phosphopentomutase | alpha-D-Ribose 1-phosphate ⇌ alpha-D-Ribose 5-phosphate | cytosol | 5.4.2.-, 5.4.2.2, 5.4.2.7 | (WP_001394919.1 or EC2846750_RS24635 or WP_000816471.1) or (EC2846750_RS06520 or WP_000775794.1) or EC2846750_RS22980 | -
PRPPS: Phosphoribosylpyrophosphate Synthetase | ATP + alpha-D-Ribose 5-phosphate ⇌ AMP + H+ + 5-Phospho-alpha-D-ribose 1-diphosphate | cytosol | 2.7.6.1 | EC2846750_RS05930 or WP_001489459.1 | -
RBK: Ribokinase | ATP + D-ribose → ADP + H+ + alpha-D-Ribose 5-phosphate | cytosol | 2.7.1.15 | WP_000621647.1 or EC2846750_RS20570 or WP_001300603.1 or EC2846750_RS23670 or WP_001705639.1 | -
RBK_D: D-Ribulokinase | ATP + D-ribulose → ADP + H+ + D-ribulose 5-phosphate(2-) | cytosol | 2.7.1.47 | (WP_000156561.1 or EC2846750_RS00260 or WP_001765586.1) or EC2846750_RS10805 or (WP_001195568.1 or EC2846750_RS11125) | -
RBK_L1: L-ribulokinase (L-ribulose) | ATP + L-Ribulose → ADP + H+ + L-Ribulose 5-phosphate | cytosol | 2.7.1.16 | EC2846750_RS00260 or WP_001765586.1 or WP_000156561.1 | -
XYLK: Xylulokinase | ATP + D-xylulose → ADP + H+ + D-xylulose 5-phosphate(2-) | cytosol | 2.7.1.17 | EC2846750_RS19300 or EC2846750_RS10780 | -